Achromobacter xylosoxidans GCA_033096405.1 (cristalzucsd/Achromobacter_xylosoxidans): Glyoxylate Metabolism
Organism: Achromobacter xylosoxidans
5 reactions and 5 genes.
The model file names no subsystems; reactions are grouped by the subsystem or pathway that their identifiers have in BiGG, VMH, KEGG or MetaCyc, so a group may be only a fragment of its pathway.

1. Dehydroglycine Hydratase
   H+ + Dehydroglycine + H2O => Glyoxylate + Ammonium  (cytoplasm)
   Genes: G_BEG77853__46__1

2. Glycolate dehydrogenase (NAD), EC 1.1.1.79, 1.1.1.26, 1.1.1.29
   H+ + Glyoxylate + NADH => Glycolate + NAD+  (cytoplasm)
   Genes: G_BEG74195__46__1 or G_BEG77839__46__1

3. Glycolate dehydrogenase (NADP), EC 1.1.1.79
   H+ + Glyoxylate + NADPH => Glycolate + NADP+  (cytoplasm)
   Genes: G_BEG74195__46__1 or G_BEG77839__46__1

4. Glyoxalate carboligase, EC 4.1.1.47
   H+ + 2 Glyoxylate => 2-Hydroxy-3-oxopropanoate + CO2  (cytoplasm)
   Genes: G_BEG76992__46__1

5. Glycerate kinase, EC 2.7.1.31
   ATP + (R)-Glycerate => H+ + 3-Phospho-D-glycerate + ADP  (cytoplasm)
   Genes: G_BEG77934__46__1